One subsystem of The Consensus Genome-Scale Metabolic Model of Yeast (hongzhonglu/digital_cell_course), a genome-scale metabolic model of Saccharomyces cerevisiae S288C: 16 reactions and 17 genes.

1. 5'-nucleotidase (CMP), EC 3.1.3.-
   CMP + H2O -> cytidine + phosphate  (cytoplasm)
   Genes: PHM8 [YER037W] or SDT1 [YGL224C]
   Evidence: PMID 11934891, 23670538

2. 5'-nucleotidase (UMP), EC 3.1.3.-
   H2O + UMP -> phosphate + uridine  (cytoplasm)
   Genes: PHM8 [YER037W] or SDT1 [YGL224C]
   Evidence: PMID 11934891, 23670538

3. NAD kinase, EC 2.7.1.23, 2.7.1.86
   ATP + NAD -> ADP + H+ + NADP(+)  (cytoplasm)
   Genes: YEF1 [YEL041W] or UTR1 [YJR049C]
   Evidence: PMID 15978040

4. NAD kinase, EC 2.7.1.23, 2.7.1.86
   ATP + NAD -> ADP + H+ + NADP(+)  (mitochondrion)
   Genes: YEF1 [YEL041W] or UTR1 [YJR049C] or POS5 [YPL188W]
   Evidence: PMID 15978040

5. NAD nucleosidase nuclear, EC 3.5.1.-
   H2O + NAD -> ADP-ribose + H+ + nicotinamide  (nucleus)
   Genes: SIR2 [YDL042C] or HST4 [YDR191W] or HST1 [YOL068C] or HST3 [YOR025W] or HST2 [YPL015C]
   Evidence: PMID 17482543

6. NAD synthase, EC 6.3.5.1
   ATP + deamido-NAD(+) + H2O + L-glutamine <-> AMP + diphosphate + H+ + L-glutamate + NAD  (nucleus)
   Genes: QNS1 [YHR074W]
   Evidence: PMID 12771147

7. NADH kinase, EC 2.7.1.23, 2.7.1.86
   ATP + NADH -> ADP + H+ + NADPH  (cytoplasm)
   Genes: YEF1 [YEL041W] or UTR1 [YJR049C]
   Evidence: PMID 15978040

8. NADH kinase mitochondrial, EC 2.7.1.23, 2.7.1.86
   ATP + NADH -> ADP + H+ + NADPH  (mitochondrion)
   Genes: YEF1 [YEL041W] or UTR1 [YJR049C] or POS5 [YPL188W]
   Evidence: PMID 15978040

9. NAPRtase, EC 6.3.4.21
   ATP + H+ + nicotinate + PRPP -> ADP + diphosphate + nicotinic acid D-ribonucleotide + phosphate  (mitochondrion)
   Genes: NPT1 [YOR209C]

10. nicotinamidase, EC 3.5.1.19
   H2O + nicotinamide -> ammonium + nicotinate  (cytoplasm)
   Genes: PNC1 [YGL037C]

11. NAPRtase, EC 6.3.4.21
   ATP + H+ + nicotinate + PRPP -> ADP + diphosphate + nicotinic acid D-ribonucleotide + phosphate  (cytoplasm)
   Genes: NPT1 [YOR209C]

12. nicotinate-nucleotide adenylyltransferase, EC 2.7.7.1, 2.7.7.18
   ATP + H+ + nicotinic acid D-ribonucleotide -> deamido-NAD(+) + diphosphate  (cytoplasm)
   Genes: NMA2 [YGR010W] or NMA1 [YLR328W]
   Evidence: PMID 15078171

13. NAD synthase, EC 6.3.5.1
   ATP + deamido-NAD(+) + H2O + L-glutamine -> AMP + diphosphate + H+ + L-glutamate + NAD  (cytoplasm)
   Genes: QNS1 [YHR074W]
   Evidence: PMID 12771147

14. nicotinamide N-methyltransferase, EC 2.1.1.-
   nicotinamide + S-adenosyl-L-methionine -> 1-methylnicotinamide + S-adenosyl-L-homocysteine  (cytoplasm)
   Genes: NNT1 [YLR285W]
   Evidence: PMID 12736687

15. nicotinate-nucleotide diphosphorylase (carboxylating), EC 2.4.2.19
   2 H+ + PRPP + quinolinate -> CO2 + diphosphate + nicotinic acid D-ribonucleotide  (cytoplasm)
   Genes: BNA6 [YFR047C]

16. nicotinate-nucleotide diphosphorylase (carboxylating), EC 2.4.2.19
   2 H+ + PRPP + quinolinate -> CO2 + diphosphate + nicotinic acid D-ribonucleotide  (mitochondrion)
   Genes: BNA6 [YFR047C]

Subsystem: Nicotinate and nicotinamide metabolism